One subsystem of Path2Models BMID000000141613, a genome-scale metabolic model of Thermoanaerobacter wiegelii Rt8.B1: 2 reactions and 2 genes.
The model assigns no subsystems; reactions are grouped by the KEGG pathway of their KEGG reaction, so a group may be only a fragment of its pathway. Arrows are two-way because the pipeline did not curate directions.

1. L-tyrosine:2-oxoglutarate aminotransferase, EC 2.6.1.1, 2.6.1.5, 2.6.1.57, 2.6.1.9
   2-oxoglutarate + L-tyrosine zwitterion ⇌ 3-(4-hydroxyphenyl)pyruvate + L-glutamate  (intracellular)
   Genes: Thewi_1323 or Thewi_2032
   KEGG R00734

2. L-Tyrosine:oxygen oxidoreductase (deaminating), EC 1.4.3.2
   H(+) + H2O + dioxygen + L-tyrosine zwitterion ⇌ H(+) + NH4(+) + 3-(4-hydroxyphenyl)pyruvate + hydrogen peroxide  (intracellular)
   Genes: Thewi_1323 or Thewi_2032
   KEGG R00729

Subsystem: Isoquinoline alkaloid biosynthesis